BiGGr 562_28394: Reactions with no subsystem (part 2 of 4)
Organism: Escherichia coli (genome 562.28394)
579 reactions and 265 genes.

144. Acyl-phosphate:glycerol-3-phosphate acyltransferase (C18:0)
   sn-glycerol 3-phosphate(2-) + Octadecanoyl-phosphate (n-C18:0) -> 1-stearoyl-sn-glycero-3-phosphate(2-) + hydron + phosphate  (cytosol)
   Genes: IHKEDPDF_03057

145. Enoyl-[acyl-carrier-protein] reductase (NADPH) (n-C18:0)
   hydron + NADPH(4-) + Trans-octadec-2-enoyl-[acyl-carrier protein] -> NADP(3-) + Octadecanoyl-ACP (n-C18:0ACP)  (cytosol)
   Genes: IHKEDPDF_01290

146. 3-oxoacyl-[acyl-carrier-protein] reductase (n-C16:0)
   3-Oxohexadecanoyl-[acyl-carrier protein] + hydron + NADPH(4-) <-> R-3-hydroxypalmitoyl-[acyl-carrier protein] + NADP(3-)  (cytosol)
   Genes: IHKEDPDF_01089

147. 3-hydroxyacyl-[acyl-carrier-protein] dehydratase (n-C16:0)
   R-3-hydroxypalmitoyl-[acyl-carrier protein] -> H2O + Trans-Hexadec-2-enoyl-[acyl-carrier protein]  (cytosol)
   Genes: IHKEDPDF_00953 or IHKEDPDF_00174

148. Enoyl-[acyl-carrier-protein] reductase (NADPH) (n-C16:0)
   hydron + NADPH(4-) + Trans-Hexadec-2-enoyl-[acyl-carrier protein] -> NADP(3-) + Palmitoyl-ACP (n-C16:0ACP)  (cytosol)
   Genes: IHKEDPDF_01290

149. 3-oxoacyl-[acyl-carrier-protein] synthase (n-C18:0)
   hydron + Malonyl-[acyl-carrier protein] + Palmitoyl-ACP (n-C16:0ACP) -> 3-Oxooctadecanoyl-[acyl-carrier protein] + Acyl carrier protein + CO2  (cytosol)
   Genes: IHKEDPDF_01091 or IHKEDPDF_02329

150. 3-oxoacyl-[acyl-carrier-protein] reductase (n-C18:0)
   3-Oxooctadecanoyl-[acyl-carrier protein] + hydron + NADPH(4-) <-> (R)-3-Hydroxyoctadecanoyl-[acyl-carrier protein] + NADP(3-)  (cytosol)
   Genes: IHKEDPDF_01089

151. 3-hydroxyacyl-[acyl-carrier-protein] dehydratase (n-C18:0)
   (R)-3-Hydroxyoctadecanoyl-[acyl-carrier protein] -> H2O + Trans-octadec-2-enoyl-[acyl-carrier protein]  (cytosol)
   Genes: IHKEDPDF_00953 or IHKEDPDF_00174

152. Biomass reaction
   0.000223 (6R)-10-formyltetrahydrofolate(2-) [cytosol] + 2.6e-05 di-mu-sulfido-diiron(2+) [cytosol] + 0.000223 3-(all-trans-octaprenyl)benzene-1,2-diol [cytosol] + 0.00026 tetra-mu3-sulfido-tetrairon(2+) [cytosol] + 0.513689 L-alanine [cytosol] + 0.000223 (S)-S-adenosyl-L-methionine [cytosol] + 0.295792 L-argininium(1+) [cytosol] + 0.241055 L-asparagine [cytosol] + 0.241055 L-aspartate(1-) [cytosol] + 75.5522 ATP(4-) [cytosol] + 2e-06 biotinate [cytosol] + 0.005205 calcium(2+) [cytosol] + 0.005205 chloride [cytosol] + 0.000576 coenzyme A(4-) [cytosol] + 2.5e-05 cobalt(2+) [cytosol] + 0.133508 CTP(4-) [cytosol] + 0.000709 copper(2+) [cytosol] + 0.09158 L-cysteine zwitterion [cytosol] + 0.026166 dATP(4-) [cytosol] + 0.027017 dCTP(4-) [cytosol] + 0.027017 dGTP(4-) [cytosol] + 0.026166 dTTP(4-) [cytosol] + 0.000223 FAD [cytosol] + 0.006715 iron(2+) [cytosol] + 0.007808 iron(3+) [cytosol] + 0.26316 L-glutamine [cytosol] + 0.26316 L-glutamate(1-) [cytosol] + 0.612638 glycine [cytosol] + 0.215096 GTP(4-) [cytosol] + 70.0288 H2O [cytosol] + 0.094738 L-histidine zwitterion [cytosol] + 0.290529 L-isoleucine zwitterion [cytosol] + 0.195193 potassium(1+) [cytosol] + 0.019456 (KDO)2-lipid IVA(6-) [extracellular space] + 0.450531 L-leucine zwitterion [cytosol] + 0.343161 L-lysinium(1+) [cytosol] + 0.153686 L-methionine [cytosol] + 0.008675 magnesium(2+) [cytosol] + 0.000223 (6R)-5,10-methylenetetrahydrofolate(2-) [cytosol] + 0.000691 manganese(2+) [cytosol] + 7e-06 molybdate [cytosol] + 0.013894 Two disacharide linked murein units, pentapeptide crosslinked tetrapeptide (A2pm->D-ala) (middle of chain) [periplasm] + 0.001831 NAD(1-) [cytosol] + 0.000447 NADP(3-) [cytosol] + 0.013013 ammonium [cytosol] + 0.000323 nickel(2+) [cytosol] + 0.063814 1,2-dihexadecanoyl-sn-glycero-3-phosphoethanolamine zwitterion [periplasm] + 0.075214 Phosphatidylethanolamine (dihexadec-9enoyl, n-C16:1) [periplasm] + 0.185265 L-phenylalanine zwitterion [cytosol] + 0.000223 ferroheme b(2-) [cytosol] + 0.221055 L-proline [cytosol] + 0.000223 pyridoxal 5'-phosphate(2-) [cytosol] + 0.000223 riboflavin [cytosol] + 0.215792 L-serine [cytosol] + 0.000223 siroheme(8-) [cytosol] + 0.004338 sulfate [cytosol] + 9.8e-05 succinyl-CoA(5-) [cytosol] + 0.000223 (6S)-5,6,7,8-tetrahydrofolate(2-) [cytosol] + 0.000223 thiamine(1+) diphosphate(3-) [cytosol] + 0.253687 L-threonine zwitterion [cytosol] + 0.056843 L-tryptophan zwitterion [cytosol] + 0.137896 L-tyrosine [cytosol] + 5.5e-05 ditrans,polycis-undecaprenyl diphosphate(3-) [cytosol] + 0.144104 UTP(4-) [cytosol] + 0.423162 L-valine zwitterion [cytosol] + 0.000341 zinc(2+) [cytosol] -> 75.3772 ADP(3-) [cytosol] + 75.3772 hydron [cytosol] + 75.3732 phosphate [cytosol] + 0.773903 diphosphate(3-) [cytosol]

153. Phosphatidylserine decarboxylase (n-C16:0)
   hydron + Phosphatidylserine (dihexadecanoyl, n-C16:0) -> CO2 + 1,2-dihexadecanoyl-sn-glycero-3-phosphoethanolamine zwitterion  (cytosol)
   Genes: IHKEDPDF_04169

154. Phosphatidylserine decarboxylase (n-C16:1)
   hydron + Phosphatidylserine (dihexadec-9-enoyl, n-C16:1) -> CO2 + Phosphatidylethanolamine (dihexadec-9enoyl, n-C16:1)  (cytosol)
   Genes: IHKEDPDF_04169

155. Cyclopropane fatty acid synthase (Phosphatidylethanolamine, n-C16:0)
   2 (S)-S-adenosyl-L-methionine + Phosphatidylethanolamine (dihexadec-9enoyl, n-C16:1) -> 2 S-adenosyl-L-homocysteine zwitterion + Cyclopropane phosphatidylethanolamine (dihexadec-9,10-cyclo-anoyl, n-C16:0 cyclo) + 2 hydron  (cytosol)
   Genes: IHKEDPDF_01665

156. S-adenosyl-L-methionine:adenine in DNA N6-methyltransferase
   Ecoli_panGEMs__C00821 + (S)-S-adenosyl-L-methionine <-> Ecoli_panGEMs__C03391 + S-adenosyl-L-homocysteine zwitterion  (cytosol)
   Genes: IHKEDPDF_04359

157. Phosphatidylserine decarboxylase (n-C18:0)
   hydron + Phosphatidylserine (dioctadecanoyl, n-C18:0) -> CO2 + 1,2-distearoylphosphatidylethanolamine zwitterion  (cytosol)
   Genes: IHKEDPDF_04169

158. FAD reductase
   FAD + hydron + NADPH(4-) -> FADH2(2-) + NADP(3-)  (cytosol)
   Genes: IHKEDPDF_02768 and IHKEDPDF_02767

159. Fe-enterobactin reduction (Fe(III)-unloading)
   FADH2(2-) + 2 Fe-enterobactin -> 2 enterobactin + FAD + 2 iron(2+) + 2 hydron  (cytosol)

160. SUF [2Fe-2S] Synthesis
   ATP(4-) + FADH2(2-) + 2 iron(2+) + H2O + SufBCD scaffold complex + 2 SufSE with bound sulfur -> ADP(3-) + FAD + 7 hydron + phosphate + SufBCD with bound [2Fe-2S] cluster + 2 SufSE sulfur acceptor complex  (cytosol)
   Genes: IHKEDPDF_01684 and IHKEDPDF_01687 and IHKEDPDF_01685 and IHKEDPDF_01686 and IHKEDPDF_01683

161. SUF [2Fe-2S] Transfer
   4 hydron + SufBCD with bound [2Fe-2S] cluster -> di-mu-sulfido-diiron(2+) + SufBCD scaffold complex  (cytosol)
   Genes: IHKEDPDF_01686 and IHKEDPDF_01685 and IHKEDPDF_01688 and IHKEDPDF_01687

162. Biotin synthase
   di-mu-sulfido-diiron(2+) + (S)-S-adenosyl-L-methionine + (4R,5S)-dethiobiotin(1-) -> [2Fe-1S] desulfurated iron-sulfur cluster + biotinate + 5'-deoxyadenosine + hydron + L-methionine  (cytosol)
   Genes: IHKEDPDF_00774

163. SUF [2Fe-2S] regeneration
   [2Fe-1S] desulfurated iron-sulfur cluster + ATP(4-) + H2O + SufBCD scaffold complex + SufSE with bound sulfur -> ADP(3-) + 5 hydron + phosphate + SufBCD with bound [2Fe-2S] cluster + SufSE sulfur acceptor complex  (cytosol)
   Genes: IHKEDPDF_01684 and IHKEDPDF_01683 and IHKEDPDF_01686 and IHKEDPDF_01685 and IHKEDPDF_01687

164. SUF [2Fe-2S] Synthesis II
   ATP(4-) + FADH2(2-) + 2 iron(2+) + H2O + SufBCD with bound [2Fe-2S] cluster + 2 SufSE with bound sulfur -> ADP(3-) + FAD + 7 hydron + phosphate + SufBCD with two bound [2Fe-2S] clusters + 2 SufSE sulfur acceptor complex  (cytosol)
   Genes: IHKEDPDF_01684 and IHKEDPDF_01687 and IHKEDPDF_01685 and IHKEDPDF_01686 and IHKEDPDF_01683

165. SUF [4Fe-4S] Reduction
   FADH2(2-) + 2 hydron + SufBCD with two bound [2Fe-2S] clusters -> FAD + SufBCD with bound [4Fe-4S] cluster  (cytosol)
   Genes: IHKEDPDF_01686 and IHKEDPDF_01685 and IHKEDPDF_01687

166. SUF [4Fe-4S] Transfer
   4 hydron + SufBCD with bound [4Fe-4S] cluster -> tetra-mu3-sulfido-tetrairon(2+) + SufBCD scaffold complex  (cytosol)
   Genes: IHKEDPDF_01686 and IHKEDPDF_01685 and IHKEDPDF_01688 and IHKEDPDF_01687

167. Lipoate synthase
   tetra-mu3-sulfido-tetrairon(2+) + 2 (S)-S-adenosyl-L-methionine + hydron + NAD(1-) + Octanoate (protein bound) -> di-mu-sulfido-diiron(2+) + 2 5'-deoxyadenosine + 2 iron(2+) + Lipoate (protein bound) + 2 L-methionine + NADH(2-)  (cytosol)
   Genes: IHKEDPDF_00629

168. ISC [2Fe-2S] Synthesis
   FADH2(2-) + 2 iron(2+) + 2 IscS with bound sulfur + IscU scaffold protein -> FAD + 6 hydron + 2 IscS sulfur acceptor protein + IscU with bound [2Fe-2S] cluster  (cytosol)
   Genes: IHKEDPDF_02540 and IHKEDPDF_02539

169. ISC Cysteine desulfuration
   L-cysteine zwitterion + IscS sulfur acceptor protein -> L-alanine + IscS with bound sulfur  (cytosol)
   Genes: IHKEDPDF_02540

170. MoaD sulfuration (nadh, assumed)
   IscS with bound sulfur + MoaD Protein with bound AMP + NADH(2-) -> adenosine 5'-monophosphate(2-) + IscS sulfur acceptor protein + MoaD Protein with thiocarboxylate + NAD(1-)  (cytosol)
   Genes: IHKEDPDF_00783 and IHKEDPDF_02540

171. Molybdopterin synthase
   Cyclic pyranopterin monophosphate + copper(2+) + 2 MoaD Protein with thiocarboxylate -> 5 hydron + 2 MoaD Protein with carboxylate + Molybdopterin  (cytosol)
   Genes: IHKEDPDF_00784 and IHKEDPDF_00783

172. Molybdopterin synthase sulfurylase
   ATP(4-) + hydron + MoaD Protein with carboxylate -> MoaD Protein with bound AMP + diphosphate(3-)  (cytosol)
   Genes: IHKEDPDF_00825

173. Molybdopterin adenylyltransferase
   ATP(4-) + hydron + Molybdopterin -> Adenylated molybdopterin + diphosphate(3-)  (cytosol)
   Genes: IHKEDPDF_00008

174. Bis-molybdenum cofactor synthase
   Molybdenum cofactor + Adenylated molybdopterin -> adenosine 5'-monophosphate(2-) + Bis-molybdenum cofactor + copper(2+)  (cytosol)
   Genes: IHKEDPDF_00826

175. Bis-molybdopterin guanine dinucleotide synthase (single GDP)
   Bis-molybdenum cofactor + GTP(4-) + hydron -> Bis-molybdopterin mono-guanine dinucleotide + diphosphate(3-)  (cytosol)
   Genes: IHKEDPDF_03854 or (IHKEDPDF_03854 and IHKEDPDF_03853)

176. Bis-molybdopterin guanine dinucleotide synthase
   Bis-molybdopterin mono-guanine dinucleotide + GTP(4-) + hydron -> Bis-molybdopterin guanine dinucleotide + diphosphate(3-)  (cytosol)
   Genes: (IHKEDPDF_03854 and IHKEDPDF_03853) or IHKEDPDF_03854

177. Tungsten bispterin cofactor synthase
   Adenylated molybdopterin + Tungsten binding cofactor -> adenosine 5'-monophosphate(2-) + Tungsten bispterin cofactor + copper(2+)  (cytosol)
   Genes: IHKEDPDF_00826

178. Tungsten bispterin guanine dinucleotide synthase (single GDP)
   Tungsten bispterin cofactor + GTP(4-) + hydron -> Tungsten bispterin cofactor mono-guanine dinucleotide + diphosphate(3-)  (cytosol)
   Genes: (IHKEDPDF_03854 and IHKEDPDF_03853) or IHKEDPDF_03854

179. Tungsten bispterin guanine dinucleotide synthase
   Tungsten bispterin cofactor mono-guanine dinucleotide + GTP(4-) + hydron -> Tungsten bispterin cofactor guanine dinucleotide + diphosphate(3-)  (cytosol)
   Genes: (IHKEDPDF_03854 and IHKEDPDF_03853) or IHKEDPDF_03854

180. Tungsten pterin cofactor synthase
   2 hydron + Adenylated molybdopterin + tungstate -> adenosine 5'-monophosphate(2-) + copper(2+) + H2O + Tungsten binding cofactor  (cytosol)
   Genes: IHKEDPDF_00826

181. Molybdenum cofactor synthase
   2 hydron + molybdate + Adenylated molybdopterin -> adenosine 5'-monophosphate(2-) + copper(2+) + H2O + Molybdenum cofactor  (cytosol)
   Genes: IHKEDPDF_00826

182. Molybdopterin guanine dinucleotide synthase
   GTP(4-) + hydron + Molybdenum cofactor -> Molybdopterin guanine dinucleotide + diphosphate(3-)  (cytosol)
   Genes: (IHKEDPDF_03854 and IHKEDPDF_03853) or IHKEDPDF_03854

183. Molybdopterin cytidine dinucleotide synthase
   CTP(4-) + hydron + Molybdenum cofactor -> Molybdopterin cytosine dinucleotide + diphosphate(3-)  (cytosol)
   Genes: IHKEDPDF_02882

184. Enoyl-[acyl-carrier-protein] reductase (NADH) (n-C14:0)
   hydron + NADH(2-) + Trans-Tetradec-2-enoyl-[acyl-carrier protein] -> Myristoyl-ACP (n-C14:0ACP) + NAD(1-)  (cytosol)
   Genes: IHKEDPDF_01290

185. Endotoxin Synthesis (myristoyl transferase)
   KDO(2)-lipid IV(A) with palmitoleoyl + Myristoyl-ACP (n-C14:0ACP) -> Acyl carrier protein + Cold adapted KDO(2)-lipid (A)  (cytosol)
   Genes: IHKEDPDF_01860

186. Glycerol-3-phosphate acyltransferase (C14:0)
   sn-glycerol 3-phosphate(2-) + Myristoyl-ACP (n-C14:0ACP) -> 1-tetradecanoyl-sn-glycerol 3-phosphate + Acyl carrier protein  (cytosol)
   Genes: IHKEDPDF_01090 and IHKEDPDF_04044

187. 1-tetradecanoyl-sn-glycerol 3-phosphate O-acyltransferase (n-C14:0)
   1-tetradecanoyl-sn-glycerol 3-phosphate + Myristoyl-ACP (n-C14:0ACP) -> Acyl carrier protein + 1,2-dimyrsitoylphosphatidate(2-)  (cytosol)
   Genes: IHKEDPDF_03017

188. 3-oxoacyl-[acyl-carrier-protein] synthase (n-C16:0)
   hydron + Malonyl-[acyl-carrier protein] + Myristoyl-ACP (n-C14:0ACP) -> 3-Oxohexadecanoyl-[acyl-carrier protein] + Acyl carrier protein + CO2  (cytosol)
   Genes: IHKEDPDF_02329 or IHKEDPDF_01091

189. Fatty-acyl-ACP hydrolase
   H2O + Myristoyl-ACP (n-C14:0ACP) -> Acyl carrier protein + hydron + tetradecanoate  (cytosol)
   Genes: IHKEDPDF_00403

190. Enoyl-[acyl-carrier-protein] reductase (NADPH) (n-C16:1)
   hydron + NADPH(4-) + Trans-3-cis-9-palmitoleoyl-[acyl-carrier protein] -> Cis-hexadec-9-enoyl-[acyl-carrier protein] (n-C16:1) + NADP(3-)  (cytosol)
   Genes: IHKEDPDF_01290

191. Glycerol-3-phosphate acyltransferase (C16:1)
   sn-glycerol 3-phosphate(2-) + Cis-hexadec-9-enoyl-[acyl-carrier protein] (n-C16:1) -> 1-hexadec-9-enoyl-sn-glycerol 3-phosphate + Acyl carrier protein  (cytosol)
   Genes: IHKEDPDF_01090 and IHKEDPDF_04044

192. 1-hexadec-7-enoyl-sn-glycerol 3-phosphate O-acyltransferase (n-C16:1)
   1-hexadec-9-enoyl-sn-glycerol 3-phosphate + Cis-hexadec-9-enoyl-[acyl-carrier protein] (n-C16:1) -> Acyl carrier protein + 1,2-dihexadec-9-enoyl-sn-glycerol 3-phosphate  (cytosol)
   Genes: IHKEDPDF_03017

193. Fatty-acyl-ACP hydrolase
   H2O + Cis-hexadec-9-enoyl-[acyl-carrier protein] (n-C16:1) -> Acyl carrier protein + hydron + palmitoleate  (cytosol)
   Genes: IHKEDPDF_00403

194. 3-oxoacyl-[acyl-carrier-protein] synthase (n-C14:0)
   Dodecanoyl-ACP (n-C12:0ACP) + hydron + Malonyl-[acyl-carrier protein] -> 3-Oxotetradecanoyl-[acyl-carrier protein] + Acyl carrier protein + CO2  (cytosol)
   Genes: IHKEDPDF_02329 or IHKEDPDF_01091

195. Enoyl-[acyl-carrier-protein] reductase (NADPH) (n-C10:0)
   hydron + NADPH(4-) + Trans-Dec-2-enoyl-[acyl-carrier protein] -> Decanoyl-ACP (n-C10:0ACP) + NADP(3-)  (cytosol)
   Genes: IHKEDPDF_01290

196. Fatty-acyl-ACP hydrolase
   Decanoyl-ACP (n-C10:0ACP) + H2O -> Acyl carrier protein + decanoate + hydron  (cytosol)
   Genes: IHKEDPDF_00403

197. Enoyl-[acyl-carrier-protein] reductase (NADH) (n-C12:1)
   hydron + NADH(2-) + Trans-3-cis-5-dodecenoyl-[acyl-carrier protein] -> Cis-dodec-5-enoyl-[acyl-carrier protein] (n-C12:1) + NAD(1-)  (cytosol)
   Genes: IHKEDPDF_01290

198. Sirohydrochlorin dehydrogenase (NAD)
   precorrin-2(7-) + NAD(1-) -> hydron + NADH(2-) + Sirohydrochlorin  (cytosol)
   Genes: IHKEDPDF_03363

199. Phosphatidylserine decarboxylase (n-C14:1)
   hydron + Phosphatidylserine (ditetradec-7-enoyl, n-C14:1) -> CO2 + Phosphatidylethanolamine (ditetradec-7-enoyl, n-C14:1)  (cytosol)
   Genes: IHKEDPDF_04169

200. Enoyl-[acyl-carrier-protein] reductase (NADH) (n-C10:0)
   hydron + NADH(2-) + Trans-Dec-2-enoyl-[acyl-carrier protein] -> Decanoyl-ACP (n-C10:0ACP) + NAD(1-)  (cytosol)
   Genes: IHKEDPDF_01290

201. 4-amino-2-methyl-5-phosphomethylpyrimidine synthetase
   5-amino-1-(5-phospho-D-ribosyl)imidazole + H2O + NAD(1-) -> 4-amino-2-methyl-5-phosphonatooxymethylpyrimidine(2-) + 2 formate + 3 hydron + NADH(2-)  (cytosol)
   Genes: IHKEDPDF_03993

202. Enoyl-[acyl-carrier-protein] reductase (NADH) (n-C12:0)
   hydron + NADH(2-) + Trans-Dodec-2-enoyl-[acyl-carrier protein] -> Dodecanoyl-ACP (n-C12:0ACP) + NAD(1-)  (cytosol)
   Genes: IHKEDPDF_01290

203. Glycerol-3-phosphate acyltransferase (C12:0)
   Dodecanoyl-ACP (n-C12:0ACP) + sn-glycerol 3-phosphate(2-) -> 1-lauroyl-sn-glycerol 3-phosphate(2-) + Acyl carrier protein  (cytosol)
   Genes: IHKEDPDF_01090 and IHKEDPDF_04044

204. Fatty-acyl-ACP hydrolase
   Dodecanoyl-ACP (n-C12:0ACP) + H2O -> Acyl carrier protein + dodecanoate + hydron  (cytosol)
   Genes: IHKEDPDF_00403

205. 2-acyl-glycerophospho-ethanolamine acyltransferase (n-C12:0)
   2-Acyl-sn-glycero-3-phosphoethanolamine (n-C12:0) + ATP(4-) + dodecanoate -> adenosine 5'-monophosphate(2-) + Phosphatidylethanolamine (didodecanoyl, n-C12:0) + diphosphate(3-)  (cytosol)
   Genes: IHKEDPDF_02841

206. 2-acyl-glycerophospho-glycerol acyltransferase (n-C12:0)
   2-Acyl-sn-glycero-3-phosphoglycerol (n-C12:0) + ATP(4-) + dodecanoate -> adenosine 5'-monophosphate(2-) + Phosphatidylglycerol (didodecanoyl, n-C12:0) + diphosphate(3-)  (cytosol)
   Genes: IHKEDPDF_02841

207. Enoyl-[acyl-carrier-protein] reductase (NADH) (n-C16:0)
   hydron + NADH(2-) + Trans-Hexadec-2-enoyl-[acyl-carrier protein] -> NAD(1-) + Palmitoyl-ACP (n-C16:0ACP)  (cytosol)
   Genes: IHKEDPDF_01290

208. Fatty-acyl-ACP hydrolase
   H2O + Palmitoyl-ACP (n-C16:0ACP) -> Acyl carrier protein + hydron + hexadecanoate  (cytosol)
   Genes: IHKEDPDF_00403

209. Enoyl-[acyl-carrier-protein] reductase (NADPH) (n-C14:0)
   hydron + NADPH(4-) + Trans-Tetradec-2-enoyl-[acyl-carrier protein] -> Myristoyl-ACP (n-C14:0ACP) + NADP(3-)  (cytosol)
   Genes: IHKEDPDF_01290

210. Acyl-(acyl carrier protein):phosphate acyltransferase (C14:0)
   hydron + Myristoyl-ACP (n-C14:0ACP) + phosphate -> Acyl carrier protein + Tetradecanoyl-phosphate (n-C14:0)  (cytosol)
   Genes: IHKEDPDF_01090 and IHKEDPDF_01086

211. Acyl-phosphate:glycerol-3-phosphate acyltransferase (C14:0)
   sn-glycerol 3-phosphate(2-) + Tetradecanoyl-phosphate (n-C14:0) -> 1-tetradecanoyl-sn-glycerol 3-phosphate + hydron + phosphate  (cytosol)
   Genes: IHKEDPDF_03057

212. Phosphatidylserine decarboxylase (n-C12:0)
   hydron + Phosphatidylserine (didodecanoyl, n-C12:0) -> CO2 + Phosphatidylethanolamine (didodecanoyl, n-C12:0)  (cytosol)
   Genes: IHKEDPDF_04169

213. Enoyl-[acyl-carrier-protein] reductase (NADH) (n-C4:0)
   But-2-enoyl-[acyl-carrier protein] + hydron + NADH(2-) -> Butyryl-ACP (n-C4:0ACP) + NAD(1-)  (cytosol)
   Genes: IHKEDPDF_01290

214. Gamma-hydroxybutyrate dehydrogenase (NADH)
   hydron + NADH(2-) + 4-oxobutanoate <-> Gamma-hydroxybutyrate + NAD(1-)  (cytosol)
   Genes: IHKEDPDF_03879

215. glyceraldehyde-3-phosphate dehydrogenase
   glyceraldehyde 3-phosphate(2-) + NAD(1-) + phosphate <-> 3-phosphonato-D-glyceroyl phosphate(4-) + hydron + NADH(2-)  (cytosol)
   Genes: IHKEDPDF_01418

216. Phosphatidylserine decarboxylase (n-C18:1)
   hydron + Phosphatidylserine (dioctadec-11-enoyl, n-C18:1) -> CO2 + Phosphatidylethanolamine (dioctadec-11-enoyl, n-C18:1)  (cytosol)
   Genes: IHKEDPDF_04169

217. Cyclopropane fatty acid synthase (Phosphatidylethanolamine, n-C18:0)
   2 (S)-S-adenosyl-L-methionine + Phosphatidylethanolamine (dioctadec-11-enoyl, n-C18:1) -> 2 S-adenosyl-L-homocysteine zwitterion + Cyclopropane phosphatidylethanolamine (dioctadec-11,12-cyclo-anoyl, n-C18:0 cyclo) + 2 hydron  (cytosol)
   Genes: IHKEDPDF_01665

218. Enoyl-[acyl-carrier-protein] reductase (NADH) (n-C6:0)
   hydron + NADH(2-) + Trans-Hex-2-enoyl-[acyl-carrier protein] -> Hexanoyl-ACP (n-C6:0ACP) + NAD(1-)  (cytosol)
   Genes: IHKEDPDF_01290

219. Enoyl-[acyl-carrier-protein] reductase (NADH) (n-C8:0)
   hydron + NADH(2-) + Trans-Oct-2-enoyl-[acyl-carrier protein] -> NAD(1-) + Octanoyl-ACP (n-C8:0ACP)  (cytosol)
   Genes: IHKEDPDF_01290

220. Lipoyl(octanoyl) transferase
   hydron + Octanoyl-ACP (n-C8:0ACP) -> Acyl carrier protein + Octanoate (protein bound)  (cytosol)
   Genes: IHKEDPDF_00631

221. NADH peroxidase, EC 1.11.1.1
   hydrogen peroxide + hydron + NADH(2-) -> 2 H2O + NAD(1-)  (cytosol)
   Genes: IHKEDPDF_00607 and IHKEDPDF_00606
   Rhea 18509

222. Pyruvate synthase
   coenzyme A(4-) + 2 Flavodoxin semi oxidized + pyruvate <-> acetyl-CoA(4-) + CO2 + 2 Flavodoxin reduced + hydron  (cytosol)
   Genes: (IHKEDPDF_01378 and IHKEDPDF_00682) or (IHKEDPDF_01378 and IHKEDPDF_02900)

223. 2C-methyl-D-erythritol 2,4 cyclodiphosphate dehydratase
   2-C-methyl-D-erythritol 2,4-cyclic diphosphate(2-) + 2 Flavodoxin reduced + hydron -> 2 Flavodoxin semi oxidized + (2E)-4-hydroxy-3-methylbut-2-enyl diphosphate(3-) + H2O  (cytosol)
   Genes: (IHKEDPDF_02525 and IHKEDPDF_02900) or (IHKEDPDF_02525 and IHKEDPDF_00682)

224. Flavodoxin reductase (NADPH)
   2 Flavodoxin semi oxidized + NADPH(4-) -> 2 Flavodoxin reduced + hydron + NADP(3-)  (cytosol)
   Genes: (IHKEDPDF_03924 and IHKEDPDF_02900) or (IHKEDPDF_03924 and IHKEDPDF_00682)

225. Ribonucleoside-triphosphate reductase (ATP) (flavodoxin)
   ATP(4-) + 2 Flavodoxin reduced + 2 hydron -> dATP(4-) + 2 Flavodoxin semi oxidized + H2O  (cytosol)
   Genes: (IHKEDPDF_03924 and IHKEDPDF_00682 and IHKEDPDF_04245 and IHKEDPDF_04244) or (IHKEDPDF_03924 and IHKEDPDF_02900 and IHKEDPDF_04245 and IHKEDPDF_04244) or (IHKEDPDF_00682 and IHKEDPDF_04245) or (IHKEDPDF_02900 and IHKEDPDF_04245)

226. Ribonucleoside-triphosphate reductase (GTP) (flavodoxin)
   2 Flavodoxin reduced + GTP(4-) + 2 hydron -> dGTP(4-) + 2 Flavodoxin semi oxidized + H2O  (cytosol)
   Genes: (IHKEDPDF_03924 and IHKEDPDF_02900 and IHKEDPDF_04245 and IHKEDPDF_04244) or (IHKEDPDF_02900 and IHKEDPDF_04245) or (IHKEDPDF_03924 and IHKEDPDF_00682 and IHKEDPDF_04245 and IHKEDPDF_04244) or (IHKEDPDF_00682 and IHKEDPDF_04245)

227. Ribonucleoside-triphosphate reductase (CTP) (flavodoxin)
   CTP(4-) + 2 Flavodoxin reduced + 2 hydron -> dCTP(4-) + 2 Flavodoxin semi oxidized + H2O  (cytosol)
   Genes: (IHKEDPDF_03924 and IHKEDPDF_00682 and IHKEDPDF_04245 and IHKEDPDF_04244) or (IHKEDPDF_03924 and IHKEDPDF_02900 and IHKEDPDF_04245 and IHKEDPDF_04244) or (IHKEDPDF_02900 and IHKEDPDF_04245) or (IHKEDPDF_00682 and IHKEDPDF_04245)

228. Ribonucleoside-triphosphate reductase (UTP) (flavodoxin)
   2 Flavodoxin reduced + 2 hydron + UTP(4-) -> dUTP(4-) + 2 Flavodoxin semi oxidized + H2O  (cytosol)
   Genes: (IHKEDPDF_03924 and IHKEDPDF_00682 and IHKEDPDF_04245 and IHKEDPDF_04244) or (IHKEDPDF_03924 and IHKEDPDF_02900 and IHKEDPDF_04245 and IHKEDPDF_04244) or (IHKEDPDF_00682 and IHKEDPDF_04245) or (IHKEDPDF_02900 and IHKEDPDF_04245)

229. 3-Oxo-glutaryl-[ACP] methyl ester synthase
   hydron + Malonyl-[acyl-carrier protein] + malonyl-CoA methyl ester(4-) -> CO2 + coenzyme A(4-) + 3-Oxo-glutaryl-[acyl-carrier protein] methyl ester  (cytosol)
   Genes: IHKEDPDF_01087

230. 3-Oxo-glutaryl-[ACP] methyl ester reductase
   hydron + NADPH(4-) + 3-Oxo-glutaryl-[acyl-carrier protein] methyl ester -> 3-Hydroxyglutaryl-[acyl-carrier protein] methyl ester + NADP(3-)  (cytosol)
   Genes: IHKEDPDF_01089

231. 3-Oxo-glutaryl-[ACP] methyl ester dehydratase
   3-Hydroxyglutaryl-[acyl-carrier protein] methyl ester -> Enoylglutaryl-[acyl-carrier protein] methyl ester + H2O  (cytosol)
   Genes: IHKEDPDF_00174

232. Enoylglutaryl-[ACP] methyl ester reductase
   Enoylglutaryl-[acyl-carrier protein] methyl ester + hydron + NADPH(4-) -> Glutaryl-[acyl-carrier protein] methyl ester + NADP(3-)  (cytosol)
   Genes: IHKEDPDF_01290

233. 3-Oxo-pimeloyl-[ACP] methyl ester synthase
   Glutaryl-[acyl-carrier protein] methyl ester + hydron + Malonyl-[acyl-carrier protein] -> Acyl carrier protein + CO2 + 3-Oxo-pimeloyl-[acyl-carrier protein] methyl ester  (cytosol)
   Genes: IHKEDPDF_02329

234. 3-Oxo-pimeloyl-[ACP] methyl ester reductase
   hydron + NADPH(4-) + 3-Oxo-pimeloyl-[acyl-carrier protein] methyl ester -> 3-Hydroxypimeloyl-[acyl-carrier protein] methyl ester + NADP(3-)  (cytosol)
   Genes: IHKEDPDF_01089

235. 3-Oxo-pimeloyl-[ACP] methyl ester dehydratase
   3-Hydroxypimeloyl-[acyl-carrier protein] methyl ester -> Enoylpimeloyl-[acyl-carrier protein] methyl ester + H2O  (cytosol)
   Genes: IHKEDPDF_00174

236. Enoylpimeloyl-[ACP] methyl ester reductase
   Enoylpimeloyl-[acyl-carrier protein] methyl ester + hydron + NADPH(4-) -> NADP(3-) + Pimeloyl-[acyl-carrier protein] methyl ester  (cytosol)
   Genes: IHKEDPDF_01290

237. Pimeloyl-[ACP] methyl ester esterase
   H2O + Pimeloyl-[acyl-carrier protein] methyl ester -> methanol + Pimeloyl-[acyl-carrier protein]  (cytosol)
   Genes: IHKEDPDF_03406

238. 8-amino-7-oxononanoate synthase
   L-alanine + Pimeloyl-[acyl-carrier protein] -> (8S)-8-amino-7-oxononanoic acid zwitterion + Acyl carrier protein + CO2  (cytosol)
   Genes: IHKEDPDF_00775

239. 3-hydroxy-2,4-pentadione 5-phosphate thiolase
   coenzyme A(4-) + 3-hydroxy-5-phosphonooxypentane-2,4-dione -> acetyl-CoA(4-) + glycerone phosphate(2-)  (cytosol)
   Genes: IHKEDPDF_01518

240. DTDP-4-amino-4,6-dideoxy-D-glucose acetyltransferase
   acetyl-CoA(4-) + DTDP-4-amino-4,6-dideoxy-D-galactose -> coenzyme A(4-) + DTDP-4-acetamido-4,6-dideoxy-D-galactose + hydron  (cytosol)
   Genes: IHKEDPDF_03789

241. DTDP-N-4-acetamido-4,6-dideoxy-D-galactose transferase
   DTDP-4-acetamido-4,6-dideoxy-D-galactose + beta-D-ManNAcA-(1->4)-alpha-D-GlcNAc-1-diphospho-ditrans,polycis-undecaprenol(3-) -> dTDP(3-) + hydron + alpha-D-FucNAc4-(1->4)-beta-D-ManNAcA-(1->4)-D-GlcNAc-undecaprenyl diphosphate(3-)  (cytosol)
   Genes: IHKEDPDF_03792

242. Acyl-(acyl carrier protein):phosphate acyltransferase (C14:1)
   hydron + phosphate + Cis-tetradec-7-enoyl-[acyl-carrier protein] (n-C14:1) -> Acyl carrier protein + Tetradecanoyl-phosphate (n-C14:1)  (cytosol)
   Genes: IHKEDPDF_01090 and IHKEDPDF_01086

243. Acyl-phosphate:glycerol-3-phosphate acyltransferase (C14:1)
   sn-glycerol 3-phosphate(2-) + Tetradecanoyl-phosphate (n-C14:1) -> 1-tetradec-7-enoyl-sn-glycerol 3-phosphate + hydron + phosphate  (cytosol)
   Genes: IHKEDPDF_03057

244. Acyl-(acyl carrier protein):phosphate acyltransferase (C16:1)
   hydron + Cis-hexadec-9-enoyl-[acyl-carrier protein] (n-C16:1) + phosphate -> Acyl carrier protein + Hexadecanoyl-phosphate (n-C16:1)  (cytosol)
   Genes: IHKEDPDF_01090 and IHKEDPDF_01086

245. Acyl-phosphate:glycerol-3-phosphate acyltransferase (C16:1)
   sn-glycerol 3-phosphate(2-) + Hexadecanoyl-phosphate (n-C16:1) -> 1-hexadec-9-enoyl-sn-glycerol 3-phosphate + hydron + phosphate  (cytosol)
   Genes: IHKEDPDF_03057

246. ISC [4Fe-4S] Reduction
   FADH2(2-) + 2 hydron + IscU with two bound [2Fe-2S] clusters -> FAD + IscU with bound [4Fe-4S] cluster  (cytosol)
   Genes: IHKEDPDF_02539

247. ISC [4Fe-4S] Transfer
   4 hydron + IscU with bound [4Fe-4S] cluster -> tetra-mu3-sulfido-tetrairon(2+) + IscU scaffold protein  (cytosol)
   Genes: IHKEDPDF_02539 and IHKEDPDF_02538

248. Iron-sulfur cluster damage (peroxide, spontaneous)
   2 tetra-mu3-sulfido-tetrairon(2+) + hydrogen peroxide + 2 hydron -> 2 [3Fe-4S] damaged iron-sulfur cluster + 2 iron(3+) + 2 H2O  (cytosol)
   Genes: none (spontaneous)

249. Iron-sulfur cluster repair
   [3Fe-4S] damaged iron-sulfur cluster + iron(2+) -> tetra-mu3-sulfido-tetrairon(2+)  (cytosol)
   Genes: IHKEDPDF_04218

250. Iron-sulfur cluster damage (nitrous oxide, spontaneous)
   2 tetra-mu3-sulfido-tetrairon(2+) + 2 hydron + 2 nitric oxide -> 2 [3Fe-4S] damaged iron-sulfur cluster + 2 iron(3+) + H2O + dinitrogen oxide  (cytosol)
   Genes: none (spontaneous)

251. ISC [2Fe-2S] regeneration
   [2Fe-1S] desulfurated iron-sulfur cluster + IscS with bound sulfur + IscU scaffold protein -> 4 hydron + IscS sulfur acceptor protein + IscU with bound [2Fe-2S] cluster  (cytosol)
   Genes: IHKEDPDF_02539 and IHKEDPDF_02540

252. ISC [2Fe-2S] Transfer
   4 hydron + IscU with bound [2Fe-2S] cluster -> di-mu-sulfido-diiron(2+) + IscU scaffold protein  (cytosol)
   Genes: IHKEDPDF_02539 and IHKEDPDF_02538

253. ISC [2Fe-2S] Synthesis II
   FADH2(2-) + 2 iron(2+) + 2 IscS with bound sulfur + IscU with bound [2Fe-2S] cluster -> FAD + 6 hydron + 2 IscS sulfur acceptor protein + IscU with two bound [2Fe-2S] clusters  (cytosol)
   Genes: IHKEDPDF_02540 and IHKEDPDF_02539

254. Aminomethyltransferase
   (6S)-5-formyltetrahydrofolate(2-) + hydron -> H2O + (6R)-5,10-methenyltetrahydrofolate  (cytosol)
   Genes: IHKEDPDF_02916
   Rhea 34767

255. Acyl-(acyl carrier protein):phosphate acyltransferase (C12:0)
   Dodecanoyl-ACP (n-C12:0ACP) + hydron + phosphate -> Acyl carrier protein + Dodecanoly-phosphate (n-C12:0)  (cytosol)
   Genes: IHKEDPDF_01090 and IHKEDPDF_01086

256. Acyl-phosphate:glycerol-3-phosphate acyltransferase (C12:0)
   Dodecanoly-phosphate (n-C12:0) + sn-glycerol 3-phosphate(2-) -> 1-lauroyl-sn-glycerol 3-phosphate(2-) + hydron + phosphate  (cytosol)
   Genes: IHKEDPDF_03057

257. Acyl-(acyl carrier protein):phosphate acyltransferase (C16:0)
   hydron + Palmitoyl-ACP (n-C16:0ACP) + phosphate -> Acyl carrier protein + Hexadecanoyl-phosphate (n-C16:0)  (cytosol)
   Genes: IHKEDPDF_01090 and IHKEDPDF_01086

258. Acylphosphatase (C16:0)
   H2O + Hexadecanoyl-phosphate (n-C16:0) -> 2 hydron + hexadecanoate + phosphate  (cytosol)
   Genes: IHKEDPDF_00967

259. Dihydropteridine reductase
   6,7-Dihydropteridine + 3 hydron + NADPH(4-) -> NADP(3-) + 5,6,7,8-tetrahydropteridine  (cytosol)
   Genes: IHKEDPDF_00575

260. Dihydropteridine reductase (NADH)
   6,7-Dihydropteridine + 3 hydron + NADH(2-) -> NAD(1-) + 5,6,7,8-tetrahydropteridine  (cytosol)
   Genes: IHKEDPDF_00575

261. Thiazole phosphate synthesis
   ATP(4-) + dehydroglycinate + 1-deoxy-D-xylulose 5-phosphate(2-) + hydron + IscS with bound sulfur + NADPH(4-) -> 4-methyl-5-(2-phosphonatooxyethyl)thiazole(2-) + adenosine 5'-monophosphate(2-) + CO2 + 2 H2O + IscS sulfur acceptor protein + NADP(3-) + diphosphate(3-)  (cytosol)
   Genes: IHKEDPDF_00422 and IHKEDPDF_03988 and IHKEDPDF_02540 and IHKEDPDF_03991 and IHKEDPDF_03990

262. Octanoate non-lipoylated apo domain ligase
   ATP(4-) + hydron + octanoate -> adenosine 5'-monophosphate(2-) + Octanoate (protein bound) + diphosphate(3-)  (cytosol)
   Genes: IHKEDPDF_04398

263. ATP:L-threonyl,HCO3- adenylyltransferase
   ATP(4-) + hydron + Ecoli_panGEMs__h2co3 + L-threonine zwitterion -> Ecoli_panGEMs__C20641 + H2O + diphosphate(3-)  (cytosol)
   Genes: IHKEDPDF_03276

264. L-threonylcarbamoyladenylate:adenine37 in tRNA N6-L-threonylcarbamoyltransferase
   Ecoli_panGEMs__C17324 + Ecoli_panGEMs__C20641 -> Ecoli_panGEMs__C20751 + adenosine 5'-monophosphate(2-)  (cytosol)
   Genes: IHKEDPDF_03062

265. 2-acyl-glycerophospho-glycerol acyltransferase (n-C16:0)
   2-Acyl-sn-glycero-3-phosphoglycerol (n-C16:0) + ATP(4-) + hexadecanoate -> adenosine 5'-monophosphate(2-) + Phosphatidylglycerol (dihexadecanoyl, n-C16:0) + diphosphate(3-)  (cytosol)
   Genes: IHKEDPDF_02841

266. Lysophospholipase L2 (acyltransferase, 2-acyl-glycerophosphoglycerol, n-C16:0)
   2-Acyl-sn-glycero-3-phosphoglycerol (n-C16:0) + Phosphatidylglycerol (dihexadecanoyl, n-C16:0) -> Acyl phosphatidylglycerol (n-C16:0) + sn-glycero-3-phosphoglycerol(1-)  (cytosol)
   Genes: IHKEDPDF_03824

267. Lysophospholipase L2 (acyltransferase, 2-acyl-glycerophosphoethanolamine, n-C16:0)
   2-hexadecanoyl-sn-glycero-3-phosphoethanolamine zwitterion + Phosphatidylglycerol (dihexadecanoyl, n-C16:0) -> Acyl phosphatidylglycerol (n-C16:0) + glycerophosphatidylethanolamine  (cytosol)
   Genes: IHKEDPDF_03824

268. Acyl-phosphate:glycerol-3-phosphate acyltransferase (C16:0)
   sn-glycerol 3-phosphate(2-) + Hexadecanoyl-phosphate (n-C16:0) -> 1-palmitoyl-sn-glycerol 3-phosphate(2-) + hydron + phosphate  (cytosol)
   Genes: IHKEDPDF_03057

269. Acylphosphatase (C12:0)
   Dodecanoly-phosphate (n-C12:0) + H2O -> dodecanoate + 2 hydron + phosphate  (cytosol)
   Genes: IHKEDPDF_00967

270. Acylphosphatase (C16:1)
   H2O + Hexadecanoyl-phosphate (n-C16:1) -> 2 hydron + palmitoleate + phosphate  (cytosol)
   Genes: IHKEDPDF_00967

271. 2-acyl-glycerophospho-ethanolamine acyltransferase (n-C16:1)
   2-Acyl-sn-glycero-3-phosphoethanolamine (n-C16:1) + ATP(4-) + palmitoleate -> adenosine 5'-monophosphate(2-) + Phosphatidylethanolamine (dihexadec-9enoyl, n-C16:1) + diphosphate(3-)  (cytosol)
   Genes: IHKEDPDF_02841

272. 2-acyl-glycerophospho-glycerol acyltransferase (n-C16:1)
   2-Acyl-sn-glycero-3-phosphoglycerol (n-C16:1) + ATP(4-) + palmitoleate -> adenosine 5'-monophosphate(2-) + Phosphatidylglycerol (dihexadec-9-enoyl, n-C16:1) + diphosphate(3-)  (cytosol)
   Genes: IHKEDPDF_02841

273. Lysophospholipase L2 (acyltransferase, 2-acyl-glycerophosphoglycerol, n-C16:1)
   2-Acyl-sn-glycero-3-phosphoglycerol (n-C16:1) + Phosphatidylglycerol (dihexadec-9-enoyl, n-C16:1) -> Acyl phosphatidylglycerol (n-C16:1) + sn-glycero-3-phosphoglycerol(1-)  (cytosol)
   Genes: IHKEDPDF_03824

274. Cyclopropane fatty acid synthase (Phosphatidylglycerol, n-C16:0)
   2 (S)-S-adenosyl-L-methionine + Phosphatidylglycerol (dihexadec-9-enoyl, n-C16:1) -> 2 S-adenosyl-L-homocysteine zwitterion + Cyclopropane phosphatidylglycerol (dihexadec-9,10-cyclo-anoyl, n-C16:0 cyclo) + 2 hydron  (cytosol)
   Genes: IHKEDPDF_01665

275. Lysophospholipase L2 (acyltransferase, 2-acyl-glycerophosphoethanolamine, n-C16:1)
   2-Acyl-sn-glycero-3-phosphoethanolamine (n-C16:1) + Phosphatidylglycerol (dihexadec-9-enoyl, n-C16:1) -> Acyl phosphatidylglycerol (n-C16:1) + glycerophosphatidylethanolamine  (cytosol)
   Genes: IHKEDPDF_03824

276. Acylphosphatase (C14:1)
   H2O + Tetradecanoyl-phosphate (n-C14:1) -> 2 hydron + phosphate + myristoleate  (cytosol)
   Genes: IHKEDPDF_00967

277. 2-acyl-glycerophospho-ethanolamine acyltransferase (n-C14:1)
   2-Acyl-sn-glycero-3-phosphoethanolamine (n-C14:1) + ATP(4-) + myristoleate -> adenosine 5'-monophosphate(2-) + Phosphatidylethanolamine (ditetradec-7-enoyl, n-C14:1) + diphosphate(3-)  (cytosol)
   Genes: IHKEDPDF_02841

278. 2-acyl-glycerophospho-glycerol acyltransferase (n-C14:1)
   2-Acyl-sn-glycero-3-phosphoglycerol (n-C14:1) + ATP(4-) + myristoleate -> adenosine 5'-monophosphate(2-) + Phosphatidylglycerol (ditetradec-7-enoyl, n-C14:1) + diphosphate(3-)  (cytosol)
   Genes: IHKEDPDF_02841

279. Lysophospholipase L2 (acyltransferase, 2-acyl-glycerophosphoglycerol, n-C14:1)
   2-Acyl-sn-glycero-3-phosphoglycerol (n-C14:1) + Phosphatidylglycerol (ditetradec-7-enoyl, n-C14:1) -> Acyl phosphatidylglycerol (n-C14:1) + sn-glycero-3-phosphoglycerol(1-)  (cytosol)
   Genes: IHKEDPDF_03824

280. Lysophospholipase L2 (acyltransferase, 2-acyl-glycerophosphoethanolamine, n-C14:1)
   2-Acyl-sn-glycero-3-phosphoethanolamine (n-C14:1) + Phosphatidylglycerol (ditetradec-7-enoyl, n-C14:1) -> Acyl phosphatidylglycerol (n-C14:1) + glycerophosphatidylethanolamine  (cytosol)
   Genes: IHKEDPDF_03824

281. Rhamanosyl-N-acetylglucosamyl-undecaprenyl diphosphate O-acetyltransferase (LPS O16 antigen biosynthesis)
   acetyl-CoA(4-) + Rhamanosyl-N-acetylglucosamyl-undecaprenyl diphosphate -> O-acetyl-rhamanosyl-N-acetylglucosamyl-undecaprenyl diphosphate + coenzyme A(4-)  (cytosol)
   Genes: IHKEDPDF_02034